AGORA2 Staphylococcus aureus A8117: genome-scale metabolic model of Staphylococcus aureus A8117 (version 2.01)
AGORA2 reconstructs the metabolism of human-associated microbes: drafts from KBase/ModelSEED refined with the DEMETER pipeline (Heinken et al. 2023, PMID 36658342).

The model has 1379 reactions, 1161 metabolites and 815 genes. Metabolites by compartment: cytosol 1000, extracellular space 161.

Subsystems (reactions, genes):
- Transport, extracellular: 181, 142
- Exchange/demand reaction: 179, 111
- Glycerophospholipid metabolism: 157, 21
- Fatty acid synthesis: 124, 11
- Cell wall biosynthesis: 71, 32
- Nucleotide interconversion: 67, 30
- Valine, leucine, and isoleucine metabolism: 33, 26
- Glycolysis/gluconeogenesis: 32, 31
- Ubiquinone and other terpenoid-quinone biosynthesis: 24, 12
- Arginine and proline metabolism: 24, 26
- Folate metabolism: 24, 18
- Pyrimidine synthesis: 23, 14
- Pyruvate metabolism: 22, 26
- Citric acid cycle: 21, 21
- Glycine, serine, alanine, and threonine metabolism: 21, 22
- Pentose phosphate pathway: 20, 19
- Methionine and cysteine metabolism: 19, 20
- Peptide metabolism: 18, 3
- Histidine metabolism: 17, 16
- Vitamin B2 metabolism: 14, 12
- Aminosugar metabolism: 13, 16
- Reactions with no subsystem: 13, 19
- Vitamin B12 metabolism: 11, 3
- CoA synthesis: 11, 10
- Purine synthesis: 11, 12
- Phenylalanine metabolism: 11, 11
- Purine catabolism: 10, 9
- Heme synthesis: 10, 10
- Pyrimidine catabolism: 10, 4
- NAD metabolism: 10, 8
- Galactose metabolism: 9, 8
- Tryptophan metabolism: 9, 14
- Fatty acid oxidation: 9, 8
- Thiamine metabolism: 9, 9
- Lysine metabolism: 8, 8
- Alanine and aspartate metabolism: 8, 8
- Glutamate metabolism: 7, 8
- Terpenoid backbone biosynthesis: 7, 5
- Glyoxylate and dicarboxylate metabolism: 7, 9
- Glutathione metabolism: 6, 4
- Urea cycle: 6, 6
- Cholesterol metabolism: 6, 5
- Fructose and mannose metabolism: 6, 6
- Propanoate metabolism: 5, 7
- Butanoate metabolism: 5, 5
- Squalene and cholesterol synthesis: 5, 5
- Starch and sucrose metabolism: 5, 3
- Unassigned: 5, 4
- Beta-alanine metabolism: 4, 3
- Drug metabolism: 4, 3
- Nucleotide salvage pathway: 4, 4
- Biotin metabolism: 4, 5
- Pentose and glucuronate interconversions: 3, 3
- Tetrahydrobiopterin metabolism: 3, 2
- Naphthalene degradation: 3, 1
- Inositol phosphate metabolism: 3, 1
- Tyrosine metabolism: 3, 4
- ROS detoxification: 3, 8
- Polycyclic aromatic hydrocarbon degradation: 2, 1
- Vitamin B6 metabolism: 2, 3
- Aminobenzoate degradation: 2, 2
- Methane metabolism: 2, 2
- Oxidative phosphorylation: 2, 5
- tRNA Charging: 2, 2
- Nitrogen metabolism: 2, 1
- Sulfur metabolism: 2, 4
- Benzoate degradation: 1, 1
- Miscellaneous: 1, 0
- Selenoamino acid metabolism: 1, 1
- Biosynthesis of siderophore group nonribosomal peptides: 1, 1
- Lipoate metabolism: 1, 2
- Others: 1, 1